CFT073 (PaulineGHG/aucomana): glycogen biosynthesis I (from ADP-D-Glucose)
Organism: an organism or community that the file does not name
4 reactions and 6 genes.

1. Glucose-1-phosphate adenylyltransferase (GLUC1PADENYLTRANS-RXN)
   H+ + ATP + α-D-glucopyranose 1-phosphate -> ADP-α-D-glucose + diphosphate  (cytosol)
   Genes: (c4217) or (c2278)

2. Glycogen synthase (GLYCOGENSYN-RXN)
   ADP-α-D-glucose + a (1→4)-α-D-glucan <-> ADP + a (1→4)-α-D-glucan  (cytosol)
   Genes: c4216

3. 1,4-alpha-glucan branching enzyme (GLYCOGEN-BRANCH-RXN)
   a (1→4)-α-D-glucan -> a glycogen  (cytosol)
   Genes: c4219

4. Phosphoglucomutase (PHOSPHOGLUCMUT-RXN)
   α-D-glucopyranose 1-phosphate <-> D-glucopyranose 6-phosphate  (cytosol)
   Genes: (c0775) or (c3932)

Genes: c4217, c2278, c4219, c4216, c0775, c3932